One subsystem of AGORA2 Escherichia coli O7 K1 str CE10, a genome-scale metabolic model of Escherichia coli O7 K1 str CE10, version 2.01: 7 reactions and 9 genes.

reaction | equation | compartment | EC | gene rule | PMID
Sulfate adenyltransferase | ATP + GTP + H2O + sulfate → 5-adenylyl sulfate(2-) + GDP + phosphate + Diphosphate | cytosol | 2.7.7.4 | CE10_RS16440 and CE10_RS16445 | -
Taurine dioxygenase | 2-Oxoglutarate + O2 + Taurine → Aminoacetaldehyde + CO2 + H+ + Sulfite + Succinate | cytosol | 1.14.11.17 | CE10_RS01745 | -
sulfite reductase (NADPH2) | 5 H+ + 3 NADPH + Sulfite → 3 H2O + Hydrogen sulfide + 3 NADP+ | cytosol | 1.8.1.2 | 1072459.4.3218_14.peg or 1072459.4.3219_15.peg | -
Thiosulfate Sulfurtransferase | hydrogen cyanide + thiosulfate(2-) ⇌ H+ + Sulfite + thiocyanate | cytosol | 2.8.1.1 | CE10_RS20395 | -
FMN-dependent monooxygenase taurine | Reduced FMN + O2 + Taurine → Aminoacetaldehyde + FMN + H2O + H+ + Sulfite | cytosol | - | CE10_RS05015 | -
AMP,sulfite:thioredoxin-disulfide oxidoreductase(adenosine-5-phosphosulfate-forming) | H2O + Phosphoadenosine phosphosulfate + Reduced thioredoxin → AMP + 2 H+ + phosphate + Sulfite + Oxidized thioredoxin | cytosol | 1.8.4.10 | unknown gene and CE10_RS16460 | -
Thioredoxin reductase (EC 1.8.1.9) | H+ + NADPH + Oxidized thioredoxin ⇌ NADP+ + Reduced thioredoxin | cytosol | 1.8.1.9 | CE10_RS04770 | -

Genes: CE10_RS16460, CE10_RS16440, CE10_RS16445, 1072459.4.3218_14.peg, 1072459.4.3219_15.peg, CE10_RS01745, CE10_RS05015, CE10_RS20395, CE10_RS04770

Subsystem: Sulfur metabolism